AGORA2 Salmonella enterica subsp enterica serovar Typhimurium str STm4: ROS detoxification
Organism: Salmonella enterica subsp enterica serovar Typhimurium str STm4
3 reactions and 10 genes.

- 2 H+ + 2 superoxide => Hydrogen peroxide + O2 in the cytosol. Superoxide Dismutase (EC 1.15.1.1), encoded by B574_RS28725 or B574_RS32425 or (B574_RS32385 or B574_RS48755) or WP_000122635.1.
- Hydrogen peroxide + Reduced thioredoxin => 2 H2O + Oxidized thioredoxin in the cytosol. hydrogen peroxide reductase (thioredoxin) (EC 1.11.1.7), encoded by B574_RS47525.
- 2 Hydrogen peroxide => 2 H2O + O2 in the cytosol. Hydrogen-Peroxide:Hydrogen-Peroxide Oxidoreductase Ec:1.11.1.6, encoded by (WP_000019119.1 or B574_RS32965 or WP_000488349.1 or B574_RS28975) or (B574_RS28975 or WP_000019119.1 or B574_RS32965 or WP_000488349.1).